# Nicotinate and nicotinamide metabolism - Campylobacter coli CVM N29710
KEGG pathway ccc00760
Organism: Campylobacter coli CVM N29710 (Prokaryotes > Bacteria > Campylobacterota > Campylobacter)
Genes are placed on KEGG's reference pathway by orthology. The organism may not use every step.
Class: Metabolism > Metabolism of cofactors and vitamins

[Reactions]
- Nicotinate D-ribonucleotide <=> Deamino-NAD+. ATP + Nicotinate D-ribonucleotide <=> Diphosphate + Deamino-NAD+ (R03005, EC 2.7.7.18). Catalysed by nicotinate-nucleotide adenylyltransferase: G157_01825.
- Deamino-NAD+ => NAD+. ATP + Deamino-NAD+ + Ammonia <=> AMP + Diphosphate + NAD+ (R00189, EC 6.3.1.5). Catalysed by NAD+ synthase: G157_04850.
- Nicotinate D-ribonucleotide <=> Nicotinate. Nicotinate D-ribonucleotide + Diphosphate + ADP + Orthophosphate <=> Nicotinate + 5-Phospho-alpha-D-ribose 1-diphosphate + ATP + H2O + H+ (R01724, EC 6.3.4.21). Catalysed by nicotinate phosphoribosyltransferase: G157_07555.
- Nicotinate D-ribonucleotide => Nicotinate D-ribonucleoside. Nicotinate D-ribonucleotide + H2O <=> Nicotinate D-ribonucleoside + Orthophosphate (R03346, EC 3.1.3.5). Catalysed by 5'/3'-nucleotidase: surE (G157_07210).
- Nicotinamide D-ribonucleotide <=> NAD+. ATP + Nicotinamide D-ribonucleotide <=> Diphosphate + NAD+ (R00137, EC 2.7.7.18). Catalysed by nicotinate-nucleotide adenylyltransferase: G157_01825.
- NAD+ => NADP+. ATP + NAD+ <=> ADP + NADP+ (R00104, EC 2.7.1.23). Catalysed by NAD+ kinase: pnk (G157_05555).
- NAD+ => Nicotinamide. NAD+ + Histone N6-acetyl-L-lysine + H2O <=> Nicotinamide + Histone-L-lysine + O-Acetyl-ADP-ribose + H+ (R10633, EC 2.3.1.286). Catalysed by NAD-dependent protein deacetylase/lipoamidase: G157_03720.
- NAD+ => Nicotinamide. NAD+ + Protein N6-acetyl-L-lysine + H2O <=> Nicotinamide + Protein lysine + O-Acetyl-ADP-ribose + H+ (R10634, EC 2.3.1.286). Catalysed by NAD-dependent protein deacetylase/lipoamidase: G157_03720.
- Nicotinamide D-ribonucleotide => Nicotinate D-ribonucleotide. Nicotinamide D-ribonucleotide + H2O <=> Nicotinate D-ribonucleotide + Ammonia (R02322, EC 3.5.1.42). Catalysed by nicotinamide-nucleotide amidase: G157_03640.
- Nicotinamide D-ribonucleotide => Nicotinamide-beta-riboside. Nicotinamide D-ribonucleotide + H2O <=> Nicotinamide-beta-riboside + Orthophosphate (R02323, EC 3.1.3.5). Catalysed by 5'/3'-nucleotidase: surE.
